Reactions with no subsystem in Rickettsia rickettsii str. 'Sheila Smith'
Subsystem of 392021.5 (emmamglass/PATHGENN), a genome-scale metabolic model of Rickettsia rickettsii str. 'Sheila Smith'. It holds 79 reactions and 52 genes.
The model names genes by KEGG entries, such as dat:HRM2_16600. These are probably homologs, not this organism's own genes.

1. NADH:(quinone-acceptor) oxidoreductase (rxn06429_c), EC 1.6.5.2
   Vitamin K + NADH + H+ ⇌ Reduced Vitamin K + NAD  (cytosol)
   Genes: dat:HRM2_16600 or rmo:MCI_01740 or rfe:RF_0372

2. Plastoquinol:oxidized-plastocyanin oxidoreductase (rxn12059_c), EC 1.10.9.1
   Plastoquinol-9 + 2 Oxidized plastocyanin ⇌ Plastoquinone A + 2 Reduced plastocyanin + 2 H+  (cytosol)
   Genes: cyu:UCYN_04610

3. Plastoquinol:oxidized-plastocyanin oxidoreductase (rxn11995_c), EC 1.10.9.1
   Plastoquinol-1 + 2 Oxidized plastocyanin ⇌ Plastoquinone-1 + 2 H+ + 2 Reduced plastocyanin  (cytosol)
   Genes: cyu:UCYN_04610

4. Pled (rxn26310_c), EC 2.7.7.65
   2 GTP ⇌ cdiGMP + 2 PPi + 2 H+  (cytosol)
   Genes: rco:RC0321 or kst:KSMBR1_1896 or rrj:RrIowa_0389

5. Phosphodiesterase (Misleading) (rxn26073_c), EC 3.1.4.52
   H2O + cdiGMP ⇌ 5'-Phosphoguanylyl(3'->5')guanosine + H+  (cytosol)
   Genes: keu:S101446_00590

6. Monocarboxylic acid amide amidohydrolase (rxn06522_c), EC 3.5.1.4
   Monocarboxylic acid amide + H2O ⇌ Carboxylic acid + NH3  (cytosol)
   Genes: lagg:B0E33_10030 or vei:Veis_0353

7. ATP:N-acetyl-D-glucosamine 1-phosphotransferase (rxn15882_c), EC 2.7.1.162
   N-Acetyl-beta-D-glucosamine + ATP ⇌ 2-acetamido-2-deoxy-1-O-phosphonato-alpha-D-glucopyranose + ADP + H+  (cytosol)
   Genes: btr:BT_0030

8. 3'(2'),5'-BISPHOSPHATE-NUCLEOTIDASE-RXN (rxn32810_c), EC 3.1.3.7
   Adenosine 3-5-bisphosphate + H2O → Phosphate + AMP  (cytosol)
   Genes: rri:A1G_02285 or dat:HRM2_10850

9. tRNA-guanine:queuine tRNA-ribosyltransferase (rxn06485_c), EC 2.4.2.29
   Base Q + tRNA guanine ⇌ tRNA queuine + Guanine  (cytosol)
   Genes: psf:PSE_3210 or rri:A1G_06095

10. Se-Adenosylselenohomocysteine hydrolase (rxn03378_c), EC 3.3.1.1
   Se-Adenosylselenohomocysteine + H2O ⇌ Selenohomocysteine + Adenosine  (cytosol)
   Genes: stl:stu0293

11. N-Acetylmuramoyl-Ala amidohydrolase (rxn02875_c), EC 3.5.1.28
   N-Acetylmuramoyl-Ala + H2O ⇌ N-Acetyl-D-muramoate + L-Alanine  (cytosol)
   Genes: etr:ETAE_3048 or rri:A1G_02815 or lbm:DS830_02610

12. Protein biosynthesis (protein_rxn)
   0.5 L-Asparagine + 0.05 L-Histidine + 0.5 L-Lysine + 0.25 L-Proline + 0.05 L-Tryptophan + 0.5 L-Alanine + 0.25 L-Arginine + 0.5 L-Aspartate + 0.05 L-Cysteine + 0.25 L-Glutamine + 0.5 L-Glutamate + 0.5 Glycine + 0.5 L-Isoleucine + 0.5 L-Leucine + 0.25 L-Methionine + 0.5 L-Phenylalanine + 0.5 L-Serine + 0.5 L-Threonine + 0.25 L-Tyrosine + 0.5 L-Valine + H2O + 20 ATP → Protein biosynthesis + 20 ADP + 20 Phosphate  (cytosol)

13. Biomass Reaction (biomass_GmNeg)
   0.4 Protein biosynthesis + 0.15 RNA transcription + 0.05 DNA replication + 0.05 Lipid + 0.2 Cofactor Pool + 20 H2O + 20 ATP → Biomass + 20 ADP + 20 Phosphate  (cytosol)

14. Cytochrome C Oxidase (rxn33884_c), EC 1.7.2.1, 1.9.3.1
   4 Cytochrome c2+ + O2 + 4 H+ ⇌ 4 Cytochrome c3+ + 2 H2O  (cytosol)
   Genes: rri:A1G_03140 or rri:A1G_01375 or rri:A1G_03130 or slim:SCL_0255 or rhj:HZY79_01585 or hhy:Halhy_4875

15. Ferrocytochrome C Oxygen Oxidoreductase (rxn31385_c)
   3 O2 + 12 H+ + 4 Cytochrome c2+ ⇌ 6 H2O + 4 Cytochrome c3+  (cytosol)

16. Aconitate Hydratase, Glyoxysome (rxn35518_c), EC 4.2.1.3
   Citrate ⇌ Isocitrate  (cytosol)
   Genes: rri:A1G_06750

17. ATP:adenylylsulfate 3'-phosphotransferase (rxn03372_c), EC 2.7.1.25
   Adenylylselenate + ATP ⇌ 3'-Phosphoadenylylselenate + ADP + H+  (cytosol)
   Genes: pmob:HG718_01310 or sno:Snov_3279 or bju:BJ6T_83700 or bsym:CIT39_26695

18. [enzyme]-S-sulfanylcysteine:tRNA-uridine sulfurtransferase(ATP-hydrolysing) (rxn14132_c), EC 2.8.1.4
   tRNA uridine + C15812 + ATP ⇌ tRNA containing s2U + C15811 + PPi + AMP  (cytosol)
   Genes: rri:A1G_02335 or rrd:RradSPS_1358

19. Dihydrolipoamide Dehydrogenase (rxn38078_c), EC 1.8.1.4
   Dihydrolipoamide + NAD ⇌ NADH + H+ + Lipoamide  (cytosol)
   Genes: rri:A1G_06780 or rri:A1G_04340

20. 3-Methyl-2-Oxobutanoate:Lipoamide Oxidoreductase(Decarboxylating And Acceptor-2-Methylpropanoylating) (rxn30541_c), EC 1.2.4.4
   3-Methyl-2-oxobutanoate + Lipoamide + H+ → S-(2-Methylpropionyl)-dihydrolipoamide + CO2  (cytosol)
   Genes: sta:STHERM_c19760

21. 2-oxoisovalerate dehydrogenase, putative / 3-methyl-2-oxobutanoate dehydrogenase, putative / branched-chain alpha-keto acid dehydrogenase E1 alpha subunit, putative (rxn31250_c), EC 1.2.4.4
   2-Oxo-3-methylvalerate + H+ + Lipoamide ⇌ S-(2-Methylbutanoyl)-dihydrolipoamide + CO2  (cytosol)
   Genes: sta:STHERM_c19760

22. PYRUVATEDECARB-RXN (rxn38276_c), EC 1.2.4.1
   Pyruvate + H+ + Lipoamide → S-Acetyldihydrolipoamide + CO2  (cytosol)
   Genes: rri:A1G_01990 or rri:A1G_01985

23. Udp Glucose Nad 6 Oxidoreductase (rxn31394_c)
   UDP-glucose + H2O + NAD → NADH + 4 H+ + UDPglucuronate  (cytosol)
   Genes: rri:A1G_06645

24. Alpha-D-Glucuronate:N-Acetyl-Beta-D-Galactosaminyl-(1->4)-Beta-D-Glucuronosyl-Proteoglycan 3-Beta-Glucuronosyltransferase (rxn07241_c), EC 2.4.1.226
   N-Acetyl-beta-D-galactosaminyl-(1->4)-beta-D- glucuronosylproteoglycan + UDPglucuronate ⇌ beta-D-Glucuronosyl-(1->3)-N-acetyl-beta-D-galactosaminyl-(1->4)- beta-D-glucuronosylproteoglycan + UDP  (cytosol)
   Genes: this:HZT40_01820 or this:HZT40_01845

25. Udp-N-Acetyl-D-Galactosamine:D-Glucuronyl-N-Acetyl-1,3-Beta-D-Galactosaminylproteoglycan Beta-1,4-N-Acetylgalactosaminyltransferase (rxn06741_c), EC 2.4.1.175
   D-Glucuronyl-N-acetyl-1,3-beta-D-galactosaminylproteoglycan + UDP-N-acetyl-D-galactosamine ⇌ N-Acetyl-beta-D-galactosaminyl-1,4-beta-D-glucuronyl-N-acetyl-1,3- beta-D-galactosaminylproteoglycan + UDP  (cytosol)
   Genes: this:HZT40_01820 or this:HZT40_01845

26. 4-(phosphonooxy)threonine:NAD oxidoreductase (rxn11663_c), EC 1.1.1.262
   NAD + 4-(Phosphonooxy)-threonine → NADH + CO2 + 3-Amino-2-oxopropyl phosphate  (cytosol)
   Genes: rhj:HZY79_12550

27. Atp:L-Selenomethione S-Adenosyltransferase (rxn03264_c), EC 2.5.1.6
   H2O + ATP + Selenomethionine ⇌ Se-Adenosylselenomethionine + Phosphate + PPi + H+  (cytosol)
   Genes: ras:RAS_13420 or rrj:RrIowa_1415 or rau:MC5_01805 or rpn:H374_2690

28. (FeFe)-hydrogenase (rxn35454_c), EC 1.12.7.2, 1.12.99.-
   2 Reducedferredoxin + 2 H+ ⇌ 2 Oxidizedferredoxin + H2  (cytosol)
   Genes: atm:ANT_22050 or emi:Emin_1130

29. rxn41598_c, EC 1.18.6.2
   40 H2O + 40 ATP + N2 + 12 Reduced-ferredoxins ⇌ 40 ADP + 40 Phosphate + 2 NH3 + 26 H+ + 3 H2 + 12 Oxidized-ferredoxins  (cytosol)

30. 1.3.1.10-RXN (rxn37889_c), EC 1.3.1.104, 1.3.1.39
   Acyl-[acyl-carrier protein] + NADP ⇌ trans-2,3-Dehydroacyl-[acyl-carrier protein] + NADPH + H+  (cytosol)
   Genes: rri:A1G_02800

31. CTP:tRNA cytidylyltransferase (rxn16221_c), EC 2.7.7.72
   tRNA with a 3' cytidine + CTP ⇌ tRNA with a 3' CC + PPi + H+  (cytosol)
   Genes: cob:COB47_0874

32. ATP:tRNA adenylyltransferase (rxn16223_c), EC 2.7.7.72
   tRNA with a 3' CC + ATP ⇌ tRNA with a 3' CCA end + PPi + H+  (cytosol)
   Genes: cob:COB47_0874

33. Protein N6 Octanoyl Lysine Sulfur Sulfurtransferase (rxn31528_c)
   2 S + S-Adenosyl-L-methionine + Protein N6-(octanoyl)lysine ⇌ Protein N6-(lipoyl)lysine + L-Methionine + H+ + 5'-Deoxyadenosine  (cytosol)
   Genes: rri:A1G_06300

34. DNA replication (dna_rxn)
   dATP + 0.5 dCTP + TTP + 0.5 dGTP + 4 ATP + H2O → DNA replication + 4 ADP + 4 Phosphate + PPi  (cytosol)

35. 4-Aminobenzoate Hydroxylase (rxn18920_c), EC 1.14.13.27
   NADH-P-OR-NOP + O2 + 2 H+ + ABEE ⇌ p-Aminophenol + NAD(P)+ + H2O + CO2  (cytosol)

36. Nitric Oxide,Nad(P)H:Oxygen Oxidoreductase (rxn20769_c), EC 1.14.12.17
   2 O2 + 2 NO + NADH-P-OR-NOP ⇌ H+ + 2 Nitrate + NAD(P)+  (cytosol)

37. rxn40643_c, EC 1.14.14.47
   2 L-Arginine + 3 Reduced-flavodoxins + 4 O2 + 4 H+ ⇌ 2 Citrulline + 3 Oxidized-flavodoxins + 4 H2O + 2 NO  (cytosol)

38. myristoyl-UDP-glucosyltransferase (monoglucosyl) (rxn10281_c)
   1,2-Diacyl-sn-glycerol ditetradecanoyl + UDP-glucose ⇌ Monoglucosyl-1,2 dimyristoylglycerol + UDP  (cytosol)

39. myristoyl-UDP-glucosyltransferase (diglucosyl) (rxn10272_c)
   UDP-glucose + Monoglucosyl-1,2 dimyristoylglycerol ⇌ Diglucosyl-1,2 dimyristoylglycerol + UDP  (cytosol)

40. Lipid composition (lipid_rxn)
   0.005 Phosphatidylglycerophosphate ditetradecanoyl + 0.005 Phosphatidylglycerophosphate dihexadecanoyl + 0.005 Phosphatidylglycerol dioctadecanoyl + 0.005 Diglucosyl-1,2 dipalmitoylglycerol + 0.005 Diglucosyl-1,2 dimyristoylglycerol + 0.005 Monoglucosyl-1,2 dipalmitoylglycerol + 0.005 Monoglucosyl-1,2 dimyristoylglycerol → Lipid  (cytosol)

41. Cofactor Pool (cofactor_rxn)
   0.005 PAN + 0.005 Nicotinamide + 0.005 Na+ + 0.005 Ca2+ + 0.005 K+ + 0.005 BIOT + 0.005 Pyridoxol + 0.005 Folate + 0.005 ABEE + 0.005 Riboflavin + 0.005 Thiamin + 0.005 Co2+ + 0.005 Mn2+ + 0.005 Mg + 0.005 Fe2+ + 0.005 Cl- + 0.005 Acetyl-CoA + 0.0005 CoA + 0.0005 FAD + 0.005 NAD + 0.005 NADH + 0.005 NADP + 0.005 NADPH + 0.005 ATP + 0.005 ADP + 0.5 Phosphate + 0.005 PPi + 0.005 GTP + 0.005 GDP → Cofactor Pool  (cytosol)

42. 3-hydroxyisovaleryl-CoA hydratase (rxn48118_c)
   3-Hydroxyisovaleryl-CoA ⇌ H2O + Tiglyl-CoA  (cytosol)

43. 2-methyl-branched-chain-acyl-CoA:NAD+ 2-oxidoreductase (rxn02267_c), EC 1.3.1.52
   2-Methylbutyryl-CoA + NAD ⇌ Tiglyl-CoA + NADH + H+  (cytosol)

44. O3-Acetyl-L-Serine:Thiosulfate 2-Amino-2-Carboxyethyltransferase (Reducing, L-Cysteine-Forming) (rxn05733_c), EC 2.5.1.47, 2.5.1.49
   H2S2O3 + O-Acetyl-L-serine + trdrd ⇌ Acetate + H+ + Sulfite + L-Cysteine + trdox  (cytosol)

45. Hydrogen Sulfide Nadp Oxidoreductase (rxn31408_c)
   H2S + 3 H2O + NADP ⇌ NADPH + 5 H+ + Sulfite  (cytosol)

46. RNA transcription (rna_rxn)
   0.5 CTP + 0.5 UTP + 2 ATP + 0.5 GTP + H2O → RNA transcription + 2 ADP + 2 Phosphate + PPi  (cytosol)

47. palmitoyl-UDP-glucosyltransferase (monoglucosyl) (rxn10280_c)
   1,2-Diacyl-sn-glycerol dihexadecanoyl + UDP-glucose ⇌ Monoglucosyl-1,2 dipalmitoylglycerol + UDP  (cytosol)

48. palmitoyl-UDP-glucosyltransferase (diglucosyl) (rxn10271_c)
   UDP-glucose + Monoglucosyl-1,2 dipalmitoylglycerol ⇌ Diglucosyl-1,2 dipalmitoylglycerol + UDP  (cytosol)

49. diacylglycerol kinase (n-C16:0) (rxn34879_c), EC 2.7.1.107
   ATP + 1,2-Diacyl-sn-glycerol dihexadecanoyl ⇌ 1,2-dihexadecanoyl-sn-glycerol 3-phosphate + ADP  (cytosol)

50. Phospholipase A1 (phosphatidate, n-C16:0) (periplasm) (rxn09126_c), EC 3.1.1.32
   H2O + 1,2-dihexadecanoyl-sn-glycerol 3-phosphate ⇌ 2-hexadecanoyl-sn-glycerol 3-phosphate + H+ + Palmitate  (cytosol)

51. Lysophospholipase L2 (2-acylglycerophosphotidate, n-C16:0) (rxn08820_c), EC 3.1.1.5
   H2O + 2-hexadecanoyl-sn-glycerol 3-phosphate ⇌ 2 H+ + Glycerol-3-phosphate + Palmitate  (cytosol)

52. Lysophospholipase L1 (2-acylglycerophosphotidate, n-C18:0) (periplasm) (rxn08801_c), EC 3.1.1.5
   1-octadecanoyl-sn-glycerol 3-phosphate + H2O ⇌ ocdca + H+ + Glycerol-3-phosphate  (cytosol)

53. Phosphatidylglycerol synthase (n-C14:0) (rxn09109_c), EC 2.7.8.5
   CDP-1,2-ditetradecanoylglycerol + Glycerol-3-phosphate ⇌ Phosphatidylglycerophosphate ditetradecanoyl + CMP  (cytosol)

54. Lysophospholipase L1 (2-acylglycerophosphotidate, n-C14:0) (periplasm) (rxn08797_c), EC 3.1.1.5
   H2O + 1-tetradecanoyl-sn-glycerol 3-phosphate ⇌ H+ + Glycerol-3-phosphate + Myristic acid  (cytosol)

55. sn-glycerol-3-phosphate:NADP+ 1-oxidoreductase (rxn00613_c), EC 1.1.1.177
   NADP + Glycerol-3-phosphate ⇌ Glyceraldehyde3-phosphate + NADPH + H+  (cytosol)

56. rxn42840_c
   H2O + Glyceraldehyde3-phosphate ⇌ D-Glyceraldehyde + Phosphate  (cytosol)

57. Phosphatidylglycerol synthase (n-C16:0) (rxn09111_c), EC 2.7.8.5
   Glycerol-3-phosphate + CDP-1,2-dihexadecanoylglycerol ⇌ Phosphatidylglycerophosphate dihexadecanoyl + CMP  (cytosol)

58. Phospholipase A2 (phosphatidate, n-C14:0) (periplasm) (rxn09145_c), EC 3.1.1.4
   1,2-ditetradecanoyl-sn-glycerol 3-phosphate + H2O ⇌ 1-tetradecanoyl-sn-glycerol 3-phosphate + 2 H+ + Myristic acid  (cytosol)

59. Phospholipase A2 (phosphatidate, n-C18:0) (periplasm) (rxn09149_c), EC 3.1.1.4
   H2O + 1,2-dioctadecanoyl-sn-glycerol 3-phosphate ⇌ 2 H+ + ocdca + 1-octadecanoyl-sn-glycerol 3-phosphate  (cytosol)

60. CDP-Diacylglycerol pyrophostatase (n-C16:0) (rxn08202_c), EC 3.6.1.26
   CDP-1,2-dihexadecanoylglycerol + H2O ⇌ CMP + H+ + 1,2-dihexadecanoyl-sn-glycerol 3-phosphate  (cytosol)

61. Sodium Pump (rxn18910_c), EC 3.6.3.9, 7.2.2.l
   2 K+ [extracellular] + H2O [extracellular] + ATP [cytosol] + 3 Na+ [extracellular] ⇌ ADP [cytosol] + Phosphate [cytosol] + H+ [cytosol] + 2 K+ [cytosol] + 3 Na+ [cytosol]

62. acyl-CoA dehydrogenase (isovaleryl-CoA) (rxn13659_c), EC 1.3.99.10
   NAD + Isovaleryl-CoA ⇌ NADH + H+ + Dimethylacryloyl-CoA  (cytosol)

63. Fatty acid oxidation (tetradecanoate) (rxn10105_c)
   6 NADH + PPi + AMP + 7 Acetyl-CoA + 7 H+ + 6 FADH2 → Myristic acid + 6 H2O + ATP + 6 NAD + 7 CoA + 6 FAD  (cytosol)

64. rxn00750 (rxn00750_c)
   Dopaquinone + L-Glutamate → 14 H+ + Pyrroloquinoline-quinone  (cytosol)

65. rxn03431 (rxn03431_c), EC 1.1.2.8
   NA 1986 + Pyrroloquinoline-quinone → PQQH2 + 2-Propyn-1-al  (cytosol)
   Genes: ptx:ABW99_14000

66. Deoxycytidine kinase (rxn38867_c), EC 2.7.1.74
   Deoxycytidine + dGTP ⇌ ADP + H+ + dCMP  (cytosol)

67. diacylglycerol kinase (n-C14:0) (rxn08295_c), EC 2.7.1.107
   ATP + 1,2-Diacyl-sn-glycerol ditetradecanoyl ⇌ ADP + 1,2-ditetradecanoyl-sn-glycerol 3-phosphate  (cytosol)

68. CDP-Diacylglycerol pyrophostatase (n-C14:0) (rxn08200_c), EC 3.6.1.26
   CDP-1,2-ditetradecanoylglycerol + H2O ⇌ CMP + H+ + 1,2-ditetradecanoyl-sn-glycerol 3-phosphate  (cytosol)

69. nicotinamide riboside kinase (rxn11355_c)
   ATP + D-Ribose + Nicotinamide ⇌ H2O + ADP + Nicotinamide ribonucleotide  (cytosol)

70. Methenyltetrahydrofolate cyclohydrolase (rxn34053_c), EC 3.5.4.9
   H2O + 5-Methyltetrahydrofolate → 4 H+ + 10-Formyltetrahydrofolate  (cytosol)

71. Fatty acid oxidation (octadecanoate) (rxn10106_c)
   8 NADH + PPi + AMP + 9 Acetyl-CoA + 9 H+ + 8 FADH2 → 8 H2O + ATP + 8 NAD + 9 CoA + 8 FAD + ocdca  (cytosol)

72. Hydrogen selenide:NADP+ oxidoreductase (rxn06418_c), EC 1.8.1.2
   3 H2O + 3 NADPH + Selenide ⇌ 3 NADP + 10 H+ + Selenite  (cytosol)

73. Fatty acid oxidation (n-C16:0) (rxn10104_c)
   7 NADH + PPi + AMP + 8 Acetyl-CoA + 8 H+ + 7 FADH2 → 7 H2O + ATP + 7 NAD + 8 CoA + 7 FAD + Palmitate  (cytosol)

74. Deoxycytidine kinase (rxn38868_c), EC 2.7.1.74
   ATP + Deoxycytidine → H+ + dCMP + dGDP  (cytosol)

75. Cyanoglycoside glucohydrolase (rxn32425_c), EC 3.2.1.21
   Cyanoglycoside + H2O ⇌ Cyanohydrin + D-Glucose  (cytosol)
   Genes: rri:A1G_06040

76. D-Glucose Aldose-Ketose-Isomerase (rxn00223_c), EC 5.3.1.5
   D-Glucose ⇌ D-Fructose  (cytosol)

77. UDPglucose:(S)-4-hydroxymandelonitrile beta-D-glucosyltransferase (rxn06822_c), EC 2.4.1.178, 2.4.1.63, 2.4.1.85
   UDP-glucose + Cyanohydrin ⇌ Cyanoglycoside + UDP  (cytosol)

78. cardiolipin hydrolase (periplasm, n-C18:0) (rxn08224_c)
   cardiolipin tetraoctadecanoyl + H2O ⇌ 1,2-dioctadecanoyl-sn-glycerol 3-phosphate + Phosphatidylglycerol dioctadecanoyl  (cytosol)

79. cardiolipin synthase (periplasmic, n-C18:0) (rxn08231_c)
   2 Phosphatidylglycerol dioctadecanoyl ⇌ Glycerol + cardiolipin tetraoctadecanoyl  (cytosol)

Genes: dat:HRM2_16600, rmo:MCI_01740, rfe:RF_0372, cyu:UCYN_04610, rco:RC0321, kst:KSMBR1_1896, rrj:RrIowa_0389, lagg:B0E33_10030, vei:Veis_0353, btr:BT_0030, sta:STHERM_c19760, ptx:ABW99_14000, rri:A1G_02285, dat:HRM2_10850, psf:PSE_3210, rri:A1G_06095, stl:stu0293, etr:ETAE_3048, rri:A1G_02815, lbm:DS830_02610, rri:A1G_03140, rri:A1G_01375, rri:A1G_03130, slim:SCL_0255, rhj:HZY79_01585, hhy:Halhy_4875, rri:A1G_06750, pmob:HG718_01310, sno:Snov_3279, bju:BJ6T_83700, bsym:CIT39_26695, rri:A1G_02335, rrd:RradSPS_1358, rri:A1G_06780, rri:A1G_04340, rri:A1G_06645, this:HZT40_01820, this:HZT40_01845, rri:A1G_01990, rri:A1G_01985, rhj:HZY79_12550, ras:RAS_13420, rrj:RrIowa_1415, rau:MC5_01805, rpn:H374_2690, atm:ANT_22050, emi:Emin_1130, keu:S101446_00590, rri:A1G_02800, cob:COB47_0874, rri:A1G_06300, rri:A1G_06040